modelPP_HSA (edkerk/pcSecYeastSpecies): Transport (part 3 of 35)
Organism: Komagataella phaffii GS115
6212 reactions and 186 genes.
The model file names no subsystems; reactions are grouped by the subsystem or pathway that their identifiers have in BiGG, VMH, KEGG or MetaCyc, so a group may be only a fragment of its pathway.

490. PPTTm_no_1_fwd_complex_formation
   PAS_chr4_0819_folding [mitochondrion] → PPTTm_no_1_fwd_complex [cytoplasm]

491. HEMEOSm_no_1_fwd_complex_formation
   PAS_chr1-3_0194_folding [mitochondrion] → HEMEOSm_no_1_fwd_complex [cytoplasm]

492. ARAB14LO_no_1_fwd_complex_formation
   PAS_chr2-1_0197_folding [mitochondrion] → ARAB14LO_no_1_fwd_complex [cytoplasm]

493. ARAB14LO_no_1_rvs_complex_formation
   PAS_chr2-1_0197_folding [mitochondrion] → ARAB14LO_no_1_rvs_complex [cytoplasm]

494. 16GS_no_2_fwd_complex_formation
   PAS_chr3_0929_folding [endoplasmic reticulum] → 16GS_no_2_fwd_complex [cytoplasm]

495. GLCGSDv_no_1_fwd_complex_formation
   PAS_chr4_0579_folding [endoplasmic reticulum] → GLCGSDv_no_1_fwd_complex [cytoplasm]

496. PTE10x_no_1_fwd_complex_formation
   PAS_chr2-1_0545_folding [peroxisome] → PTE10x_no_1_fwd_complex [cytoplasm]

497. PTE11x_no_1_fwd_complex_formation
   PAS_chr2-1_0545_folding [peroxisome] → PTE11x_no_1_fwd_complex [cytoplasm]

498. PTE7x_no_1_fwd_complex_formation
   PAS_chr2-1_0545_folding [peroxisome] → PTE7x_no_1_fwd_complex [cytoplasm]

499. PTE8x_no_1_fwd_complex_formation
   PAS_chr2-1_0545_folding [peroxisome] → PTE8x_no_1_fwd_complex [cytoplasm]

500. PTE9x_no_1_fwd_complex_formation
   PAS_chr2-1_0545_folding [peroxisome] → PTE9x_no_1_fwd_complex [cytoplasm]

501. COAHLp_no_1_fwd_complex_formation
   PAS_chr3_0578_folding [peroxisome] → COAHLp_no_1_fwd_complex [cytoplasm]

502. HEMEOMOm_no_1_fwd_complex_formation
   PAS_chr4_0449_folding [mitochondrion] → HEMEOMOm_no_1_fwd_complex [cytoplasm]

503. HEMEOMOm_no_2_fwd_complex_formation
   PAS_chr3_0058_folding [mitochondrion] → HEMEOMOm_no_2_fwd_complex [cytoplasm]

504. HEMEOMOm_no_3_fwd_complex_formation
   PAS_FragB_0042_folding [mitochondrion] → HEMEOMOm_no_3_fwd_complex [cytoplasm]

505. C22STDSx_no_2_fwd_complex_formation
   PAS_chr3_0507_folding [endoplasmic reticulum] → C22STDSx_no_2_fwd_complex [cytoplasm]

506. LNS14DMx_no_1_fwd_complex_formation
   PAS_chr3_0957_folding [endoplasmic reticulum] → LNS14DMx_no_1_fwd_complex [cytoplasm]

507. G3PIt_no_1_fwd_complex_formation
   PAS_chr3_0141_folding [vacuolar membrane] → G3PIt_no_1_fwd_complex [cytoplasm]

508. G3PIt_no_1_rvs_complex_formation
   PAS_chr3_0141_folding [vacuolar membrane] → G3PIt_no_1_rvs_complex [cytoplasm]

509. SO3ti_no_1_fwd_complex_formation
   PAS_chr2-2_0276_folding [vacuolar membrane] → SO3ti_no_1_fwd_complex [cytoplasm]

510. CTPtm_no_1_fwd_complex_formation
   PAS_chr1-4_0423_folding [mitochondrion] → CTPtm_no_1_fwd_complex [cytoplasm]

511. GLUt7m_no_1_fwd_complex_formation
   PAS_chr3_0434_folding [mitochondrion] → GLUt7m_no_1_fwd_complex [cytoplasm]

512. ASNt6_no_1_fwd_complex_formation
   PAS_chr3_0226_folding [vacuolar membrane] → ASNt6_no_1_fwd_complex [cytoplasm]

513. GLNt6_no_1_fwd_complex_formation
   PAS_chr3_0226_folding [vacuolar membrane] → GLNt6_no_1_fwd_complex [cytoplasm]

514. ILEt6_no_1_fwd_complex_formation
   PAS_chr3_0226_folding [vacuolar membrane] → ILEt6_no_1_fwd_complex [cytoplasm]

515. LEUt6_no_1_fwd_complex_formation
   PAS_chr3_0226_folding [vacuolar membrane] → LEUt6_no_1_fwd_complex [cytoplasm]

516. NFTYROX_no_2_fwd_complex_formation
   PAS_chr3_0957_folding [endoplasmic reticulum] → NFTYROX_no_2_fwd_complex [cytoplasm]

517. THIORDXm_no_2_fwd_complex_formation
   PAS_chr3_0906_folding [mitochondrion] → THIORDXm_no_2_fwd_complex [cytoplasm]

518. THIORDXm_no_2_rvs_complex_formation
   PAS_chr3_0906_folding [mitochondrion] → THIORDXm_no_2_rvs_complex [cytoplasm]

519. THIORDXni_no_2_fwd_complex_formation
   PAS_chr1-1_0155_folding [nucleus] → THIORDXni_no_2_fwd_complex [cytoplasm]

520. GCC2bim_no_1_fwd_complex_formation
   PAS_FragB_0053_folding [mitochondrion] → GCC2bim_no_1_fwd_complex [cytoplasm]

521. GCC2bim_no_3_fwd_complex_formation
   PAS_chr2-2_0492_folding [mitochondrion] → GCC2bim_no_3_fwd_complex [cytoplasm]

522. GCC2bim_no_4_fwd_complex_formation
   PAS_FragB_0009_folding [mitochondrion] → GCC2bim_no_4_fwd_complex [cytoplasm]

523. 3HAD100m_no_1_fwd_complex_formation
   PAS_chr3_0631_folding [mitochondrion] → 3HAD100m_no_1_fwd_complex [cytoplasm]

524. 3HAD120m_no_1_fwd_complex_formation
   PAS_chr3_0631_folding [mitochondrion] → 3HAD120m_no_1_fwd_complex [cytoplasm]

525. 3HAD140m_no_1_fwd_complex_formation
   PAS_chr3_0631_folding [mitochondrion] → 3HAD140m_no_1_fwd_complex [cytoplasm]

526. 3HAD160m_no_1_fwd_complex_formation
   PAS_chr3_0631_folding [mitochondrion] → 3HAD160m_no_1_fwd_complex [cytoplasm]

527. 3HAD180m_no_1_fwd_complex_formation
   PAS_chr3_0631_folding [mitochondrion] → 3HAD180m_no_1_fwd_complex [cytoplasm]

528. 3HAD40m_no_1_fwd_complex_formation
   PAS_chr3_0631_folding [mitochondrion] → 3HAD40m_no_1_fwd_complex [cytoplasm]

529. 3HAD60m_no_1_fwd_complex_formation
   PAS_chr3_0631_folding [mitochondrion] → 3HAD60m_no_1_fwd_complex [cytoplasm]

530. 3HAD80m_no_1_fwd_complex_formation
   PAS_chr3_0631_folding [mitochondrion] → 3HAD80m_no_1_fwd_complex [cytoplasm]

531. 3OAR100m_no_1_fwd_complex_formation
   PAS_chr2-1_0520_folding [nucleus] → 3OAR100m_no_1_fwd_complex [cytoplasm]

532. 3OAR100m_no_1_rvs_complex_formation
   PAS_chr2-1_0520_folding [nucleus] → 3OAR100m_no_1_rvs_complex [cytoplasm]

533. 3OAR100m_no_2_fwd_complex_formation
   PAS_chr2-1_0856_folding [mitochondrion] → 3OAR100m_no_2_fwd_complex [cytoplasm]

534. 3OAR100m_no_2_rvs_complex_formation
   PAS_chr2-1_0856_folding [mitochondrion] → 3OAR100m_no_2_rvs_complex [cytoplasm]

535. 3OAR120m_no_1_fwd_complex_formation
   PAS_chr2-1_0520_folding [nucleus] → 3OAR120m_no_1_fwd_complex [cytoplasm]

536. 3OAR120m_no_1_rvs_complex_formation
   PAS_chr2-1_0520_folding [nucleus] → 3OAR120m_no_1_rvs_complex [cytoplasm]

537. 3OAR120m_no_2_fwd_complex_formation
   PAS_chr2-1_0856_folding [mitochondrion] → 3OAR120m_no_2_fwd_complex [cytoplasm]

538. 3OAR120m_no_2_rvs_complex_formation
   PAS_chr2-1_0856_folding [mitochondrion] → 3OAR120m_no_2_rvs_complex [cytoplasm]

539. 3OAR140m_no_1_fwd_complex_formation
   PAS_chr2-1_0520_folding [nucleus] → 3OAR140m_no_1_fwd_complex [cytoplasm]

540. 3OAR140m_no_1_rvs_complex_formation
   PAS_chr2-1_0520_folding [nucleus] → 3OAR140m_no_1_rvs_complex [cytoplasm]

541. 3OAR140m_no_2_fwd_complex_formation
   PAS_chr2-1_0856_folding [mitochondrion] → 3OAR140m_no_2_fwd_complex [cytoplasm]

542. 3OAR140m_no_2_rvs_complex_formation
   PAS_chr2-1_0856_folding [mitochondrion] → 3OAR140m_no_2_rvs_complex [cytoplasm]

543. 3OAR160m_no_1_fwd_complex_formation
   PAS_chr2-1_0520_folding [nucleus] → 3OAR160m_no_1_fwd_complex [cytoplasm]

544. 3OAR160m_no_1_rvs_complex_formation
   PAS_chr2-1_0520_folding [nucleus] → 3OAR160m_no_1_rvs_complex [cytoplasm]

545. 3OAR160m_no_2_fwd_complex_formation
   PAS_chr2-1_0856_folding [mitochondrion] → 3OAR160m_no_2_fwd_complex [cytoplasm]

546. 3OAR160m_no_2_rvs_complex_formation
   PAS_chr2-1_0856_folding [mitochondrion] → 3OAR160m_no_2_rvs_complex [cytoplasm]

547. 3OAR180m_no_1_fwd_complex_formation
   PAS_chr2-1_0520_folding [nucleus] → 3OAR180m_no_1_fwd_complex [cytoplasm]

548. 3OAR180m_no_1_rvs_complex_formation
   PAS_chr2-1_0520_folding [nucleus] → 3OAR180m_no_1_rvs_complex [cytoplasm]

549. 3OAR180m_no_2_fwd_complex_formation
   PAS_chr2-1_0856_folding [mitochondrion] → 3OAR180m_no_2_fwd_complex [cytoplasm]

550. 3OAR180m_no_2_rvs_complex_formation
   PAS_chr2-1_0856_folding [mitochondrion] → 3OAR180m_no_2_rvs_complex [cytoplasm]

551. 3OAR40m_no_1_fwd_complex_formation
   PAS_chr2-1_0520_folding [nucleus] → 3OAR40m_no_1_fwd_complex [cytoplasm]

552. 3OAR40m_no_1_rvs_complex_formation
   PAS_chr2-1_0520_folding [nucleus] → 3OAR40m_no_1_rvs_complex [cytoplasm]

553. 3OAR40m_no_2_fwd_complex_formation
   PAS_chr2-1_0856_folding [mitochondrion] → 3OAR40m_no_2_fwd_complex [cytoplasm]

554. 3OAR40m_no_2_rvs_complex_formation
   PAS_chr2-1_0856_folding [mitochondrion] → 3OAR40m_no_2_rvs_complex [cytoplasm]

555. 3OAR60m_no_1_fwd_complex_formation
   PAS_chr2-1_0520_folding [nucleus] → 3OAR60m_no_1_fwd_complex [cytoplasm]

556. 3OAR60m_no_1_rvs_complex_formation
   PAS_chr2-1_0520_folding [nucleus] → 3OAR60m_no_1_rvs_complex [cytoplasm]

557. 3OAR60m_no_2_fwd_complex_formation
   PAS_chr2-1_0856_folding [mitochondrion] → 3OAR60m_no_2_fwd_complex [cytoplasm]

558. 3OAR60m_no_2_rvs_complex_formation
   PAS_chr2-1_0856_folding [mitochondrion] → 3OAR60m_no_2_rvs_complex [cytoplasm]

559. 3OAR80m_no_1_fwd_complex_formation
   PAS_chr2-1_0520_folding [nucleus] → 3OAR80m_no_1_fwd_complex [cytoplasm]

560. 3OAR80m_no_1_rvs_complex_formation
   PAS_chr2-1_0520_folding [nucleus] → 3OAR80m_no_1_rvs_complex [cytoplasm]

561. 3OAR80m_no_2_fwd_complex_formation
   PAS_chr2-1_0856_folding [mitochondrion] → 3OAR80m_no_2_fwd_complex [cytoplasm]

562. 3OAR80m_no_2_rvs_complex_formation
   PAS_chr2-1_0856_folding [mitochondrion] → 3OAR80m_no_2_rvs_complex [cytoplasm]

563. 3OAS100m_no_1_fwd_complex_formation
   PAS_chr4_0511_folding [mitochondrion] → 3OAS100m_no_1_fwd_complex [cytoplasm]

564. 3OAS120m_no_1_fwd_complex_formation
   PAS_chr4_0511_folding [mitochondrion] → 3OAS120m_no_1_fwd_complex [cytoplasm]

565. 3OAS140m_no_1_fwd_complex_formation
   PAS_chr4_0511_folding [mitochondrion] → 3OAS140m_no_1_fwd_complex [cytoplasm]

566. 3OAS160m_no_1_fwd_complex_formation
   PAS_chr4_0511_folding [mitochondrion] → 3OAS160m_no_1_fwd_complex [cytoplasm]

567. 3OAS180_no_1_fwd_complex_formation
   PAS_chr4_0511_folding [mitochondrion] → 3OAS180_no_1_fwd_complex [cytoplasm]

568. 3OAS60m_no_1_fwd_complex_formation
   PAS_chr4_0511_folding [mitochondrion] → 3OAS60m_no_1_fwd_complex [cytoplasm]

569. 3OAS80m_no_1_fwd_complex_formation
   PAS_chr4_0511_folding [mitochondrion] → 3OAS80m_no_1_fwd_complex [cytoplasm]

570. 3SALATAi_no_1_fwd_complex_formation
   PAS_chr1-1_0200_folding [mitochondrion] → 3SALATAi_no_1_fwd_complex [cytoplasm]

571. 5HOXINDACTOX_no_1_fwd_complex_formation
   PAS_chr1-4_0064_folding [endoplasmic reticulum] → 5HOXINDACTOX_no_1_fwd_complex [cytoplasm]

572. ACACT10m_no_1_fwd_complex_formation
   PAS_chr1-4_0304_folding [peroxisome] → ACACT10m_no_1_fwd_complex [cytoplasm]

573. ACACT3rx_no_1_fwd_complex_formation
   PAS_chr2-1_0776_folding [peroxisome] → ACACT3rx_no_1_fwd_complex [cytoplasm]

574. ACODA_no_1_fwd_complex_formation
   PAS_chr1-1_0129_folding [mitochondrion] → ACODA_no_1_fwd_complex [cytoplasm]

575. ACPS1_no_1_fwd_complex_formation
   PAS_chr1-3_0190_folding [mitochondrion] → ACPS1_no_1_fwd_complex [cytoplasm]

576. ADPRDP_no_1_fwd_complex_formation
   PAS_chr2-1_0760_folding [mitochondrion] → ADPRDP_no_1_fwd_complex [cytoplasm]

577. AMPTASECG_no_5_fwd_complex_formation
   PAS_chr1-4_0468_folding [mitochondrion] → AMPTASECG_no_5_fwd_complex [cytoplasm]

578. AMPTASECG_no_7_fwd_complex_formation
   PAS_chr2-2_0380_folding [mitochondrion] → AMPTASECG_no_7_fwd_complex [cytoplasm]

579. BBHOX_no_2_fwd_complex_formation
   PAS_chr1-4_0675_folding [mitochondrion] → BBHOX_no_2_fwd_complex [cytoplasm]

580. BMTer_no_1_fwd_complex_formation
   PAS_chr3_0929_folding [endoplasmic reticulum] → BMTer_no_1_fwd_complex [cytoplasm]

581. CYSSm_no_1_fwd_complex_formation
   PAS_chr2-1_0862_folding [mitochondrion] → CYSSm_no_1_fwd_complex [cytoplasm]

582. DHAD1_no_1_fwd_complex_formation
   PAS_chr1-4_0458_folding [mitochondrion] → DHAD1_no_1_fwd_complex [cytoplasm]

583. EAR100ym_no_2_fwd_complex_formation
   PAS_chr4_0311_folding [mitochondrion] → EAR100ym_no_2_fwd_complex [cytoplasm]

584. EAR100ym_no_2_rvs_complex_formation
   PAS_chr4_0311_folding [mitochondrion] → EAR100ym_no_2_rvs_complex [cytoplasm]

585. EAR120ym_no_2_fwd_complex_formation
   PAS_chr4_0311_folding [mitochondrion] → EAR120ym_no_2_fwd_complex [cytoplasm]

586. EAR120ym_no_2_rvs_complex_formation
   PAS_chr4_0311_folding [mitochondrion] → EAR120ym_no_2_rvs_complex [cytoplasm]

587. EAR140ym_no_2_fwd_complex_formation
   PAS_chr4_0311_folding [mitochondrion] → EAR140ym_no_2_fwd_complex [cytoplasm]

588. EAR140ym_no_2_rvs_complex_formation
   PAS_chr4_0311_folding [mitochondrion] → EAR140ym_no_2_rvs_complex [cytoplasm]

589. EAR160ym_no_2_fwd_complex_formation
   PAS_chr4_0311_folding [mitochondrion] → EAR160ym_no_2_fwd_complex [cytoplasm]

590. EAR160ym_no_2_rvs_complex_formation
   PAS_chr4_0311_folding [mitochondrion] → EAR160ym_no_2_rvs_complex [cytoplasm]

591. EAR180xm_no_2_fwd_complex_formation
   PAS_chr4_0311_folding [mitochondrion] → EAR180xm_no_2_fwd_complex [cytoplasm]

592. EAR180xm_no_2_rvs_complex_formation
   PAS_chr4_0311_folding [mitochondrion] → EAR180xm_no_2_rvs_complex [cytoplasm]

593. EAR40ym_no_2_fwd_complex_formation
   PAS_chr4_0311_folding [mitochondrion] → EAR40ym_no_2_fwd_complex [cytoplasm]

594. EAR40ym_no_2_rvs_complex_formation
   PAS_chr4_0311_folding [mitochondrion] → EAR40ym_no_2_rvs_complex [cytoplasm]

595. EAR60ym_no_2_fwd_complex_formation
   PAS_chr4_0311_folding [mitochondrion] → EAR60ym_no_2_fwd_complex [cytoplasm]

596. EAR60ym_no_2_rvs_complex_formation
   PAS_chr4_0311_folding [mitochondrion] → EAR60ym_no_2_rvs_complex [cytoplasm]

597. EAR80ym_no_2_fwd_complex_formation
   PAS_chr4_0311_folding [mitochondrion] → EAR80ym_no_2_fwd_complex [cytoplasm]

598. EAR80ym_no_2_rvs_complex_formation
   PAS_chr4_0311_folding [mitochondrion] → EAR80ym_no_2_rvs_complex [cytoplasm]

599. ECOAH1x_no_1_fwd_complex_formation
   PAS_chr2-1_0776_folding [peroxisome] → ECOAH1x_no_1_fwd_complex [cytoplasm]

600. ECOAH2p_no_1_fwd_complex_formation
   PAS_chr2-1_0776_folding [peroxisome] → ECOAH2p_no_1_fwd_complex [cytoplasm]

601. ECOAH3x_no_1_fwd_complex_formation
   PAS_chr2-1_0776_folding [peroxisome] → ECOAH3x_no_1_fwd_complex [cytoplasm]

602. ETFQO_no_1_fwd_complex_formation
   PAS_chr1-4_0058_folding [mitochondrion] → ETFQO_no_1_fwd_complex [cytoplasm]

603. ETFQO_no_1_rvs_complex_formation
   PAS_chr1-4_0058_folding [mitochondrion] → ETFQO_no_1_rvs_complex [cytoplasm]

604. FACOAL180_no_3_fwd_complex_formation
   PAS_chr1-4_0080_folding [endoplasmic reticulum] → FACOAL180_no_3_fwd_complex [cytoplasm]

605. FACOAL183_no_3_fwd_complex_formation
   PAS_chr1-4_0080_folding [endoplasmic reticulum] → FACOAL183_no_3_fwd_complex [cytoplasm]

606. FRDO_no_1_fwd_complex_formation
   PAS_chr3_0058_folding [mitochondrion] → FRDO_no_1_fwd_complex [cytoplasm]

607. FRDO_no_1_rvs_complex_formation
   PAS_chr3_0058_folding [mitochondrion] → FRDO_no_1_rvs_complex [cytoplasm]

608. GLCNACT_no_2_fwd_complex_formation
   PAS_chr1-4_0448_folding [endoplasmic reticulum] → GLCNACT_no_2_fwd_complex [cytoplasm]

609. GLNtm_no_1_fwd_complex_formation
   PAS_chr3_0434_folding [mitochondrion] → GLNtm_no_1_fwd_complex [cytoplasm]

610. GLNtm_no_1_rvs_complex_formation
   PAS_chr3_0434_folding [mitochondrion] → GLNtm_no_1_rvs_complex [cytoplasm]

611. GLNTRAT_no_1_fwd_complex_formation
   PAS_chr2-1_0400_folding [mitochondrion] → GLNTRAT_no_1_fwd_complex [cytoplasm]

612. GLNTRATm_no_1_fwd_complex_formation
   PAS_chr4_0705_folding [mitochondrion] → GLNTRATm_no_1_fwd_complex [cytoplasm]

613. GLYtm_no_1_fwd_complex_formation
   PAS_chr3_0434_folding [mitochondrion] → GLYtm_no_1_fwd_complex [cytoplasm]

614. GLYtm_no_1_rvs_complex_formation
   PAS_chr3_0434_folding [mitochondrion] → GLYtm_no_1_rvs_complex [cytoplasm]

615. GPDDA2_no_1_fwd_complex_formation
   PAS_chr3_0305_folding [endoplasmic reticulum] → GPDDA2_no_1_fwd_complex [cytoplasm]

616. GPIMTer_no_1_fwd_complex_formation
   PAS_chr3_0929_folding [endoplasmic reticulum] → GPIMTer_no_1_fwd_complex [cytoplasm]

617. H5MTer_no_1_fwd_complex_formation
   PAS_chr3_0929_folding [endoplasmic reticulum] → H5MTer_no_1_fwd_complex [cytoplasm]

618. H6MTer_no_1_fwd_complex_formation
   PAS_chr3_0929_folding [endoplasmic reticulum] → H6MTer_no_1_fwd_complex [cytoplasm]

619. H6MTer_no_1_rvs_complex_formation
   PAS_chr3_0929_folding [endoplasmic reticulum] → H6MTer_no_1_rvs_complex [cytoplasm]

620. HSERTAm_no_1_fwd_complex_formation
   PAS_chr2-1_0383_folding [mitochondrion] → HSERTAm_no_1_fwd_complex [cytoplasm]

621. HSERTAm_no_1_rvs_complex_formation
   PAS_chr2-1_0383_folding [mitochondrion] → HSERTAm_no_1_rvs_complex [cytoplasm]

622. KAS14m_no_1_fwd_complex_formation
   PAS_chr4_0511_folding [mitochondrion] → KAS14m_no_1_fwd_complex [cytoplasm]

623. KATp20_no_1_fwd_complex_formation
   PAS_chr1-4_0538_folding [peroxisome] → KATp20_no_1_fwd_complex [cytoplasm]

624. KATp22_no_1_fwd_complex_formation
   PAS_chr1-4_0538_folding [peroxisome] → KATp22_no_1_fwd_complex [cytoplasm]

625. KATp24_no_1_fwd_complex_formation
   PAS_chr1-4_0538_folding [peroxisome] → KATp24_no_1_fwd_complex [cytoplasm]

626. KYNAKGAT_no_1_fwd_complex_formation
   PAS_chr3_1132_folding [mitochondrion] → KYNAKGAT_no_1_fwd_complex [cytoplasm]

627. LYSMTF1n_no_1_fwd_complex_formation
   PAS_chr1-4_0287_folding [nucleus] → LYSMTF1n_no_1_fwd_complex [cytoplasm]

628. LYSMTF1n_no_2_fwd_complex_formation
   PAS_chr2-2_0494_folding [nucleus] → LYSMTF1n_no_2_fwd_complex [cytoplasm]

629. LYSMTF1n_no_3_fwd_complex_formation
   PAS_chr3_1133_folding [nucleus] → LYSMTF1n_no_3_fwd_complex [cytoplasm]

630. LYSMTF2n_no_1_fwd_complex_formation
   PAS_chr2-2_0494_folding [nucleus] → LYSMTF2n_no_1_fwd_complex [cytoplasm]

631. LYSMTF2n_no_2_fwd_complex_formation
   PAS_chr3_1133_folding [nucleus] → LYSMTF2n_no_2_fwd_complex [cytoplasm]

632. LYSMTF3n_no_1_fwd_complex_formation
   PAS_chr2-2_0494_folding [nucleus] → LYSMTF3n_no_1_fwd_complex [cytoplasm]

633. LYSMTF3n_no_2_fwd_complex_formation
   PAS_chr3_1133_folding [nucleus] → LYSMTF3n_no_2_fwd_complex [cytoplasm]

634. ME1_no_1_fwd_complex_formation
   PAS_chr3_0181_folding [mitochondrion] → ME1_no_1_fwd_complex [cytoplasm]

635. MM8Ber_no_2_fwd_complex_formation
   PAS_chr3_0891_folding [endoplasmic reticulum] → MM8Ber_no_2_fwd_complex [cytoplasm]

636. NTP1_no_15_fwd_complex_formation
   PAS_chr2-1_0813_folding [vacuolar membrane] → NTP1_no_15_fwd_complex [cytoplasm]

637. NTP1_no_17_fwd_complex_formation
   PAS_chr2-1_0756_folding [vacuolar membrane] → NTP1_no_17_fwd_complex [cytoplasm]

638. NTP1m_no_1_fwd_complex_formation
   PAS_chr3_0365_folding [mitochondrion] → NTP1m_no_1_fwd_complex [cytoplasm]

639. NTP1m_no_2_fwd_complex_formation
   PAS_chr3_0402_folding [mitochondrion] → NTP1m_no_2_fwd_complex [cytoplasm]

640. NTP3v_no_2_fwd_complex_formation
   PAS_chr4_0219_folding [vacuole] → NTP3v_no_2_fwd_complex [cytoplasm]

641. PDHa1_no_1_fwd_complex_formation
   PAS_chr1-1_0050_folding [mitochondrion] + PAS_chr1-1_0202_folding [mitochondrion] + PAS_chr1-4_0593_folding [mitochondrion] + PAS_chr2-2_0294_folding [mitochondrion] + PAS_chr1-4_0254_folding [mitochondrion] → PDHa1_no_1_fwd_complex [cytoplasm]

642. PDHa2_no_1_fwd_complex_formation
   PAS_chr1-1_0050_folding [mitochondrion] + PAS_chr1-1_0202_folding [mitochondrion] + PAS_chr1-4_0593_folding [mitochondrion] + PAS_chr2-2_0294_folding [mitochondrion] + PAS_chr1-4_0254_folding [mitochondrion] → PDHa2_no_1_fwd_complex [cytoplasm]

643. PUTA3_no_1_fwd_complex_formation
   PAS_chr2-1_0853_folding [mitochondrion] → PUTA3_no_1_fwd_complex [cytoplasm]

644. PUTA3_no_1_rvs_complex_formation
   PAS_chr2-1_0853_folding [mitochondrion] → PUTA3_no_1_rvs_complex [cytoplasm]

645. SERTRSm_no_1_fwd_complex_formation
   PAS_chr1-4_0104_folding [mitochondrion] → SERTRSm_no_1_fwd_complex [cytoplasm]

646. SPODMm_no_1_fwd_complex_formation
   PAS_chr2-1_0230_folding [mitochondrion] → SPODMm_no_1_fwd_complex [cytoplasm]

647. SPODMm_no_2_fwd_complex_formation
   PAS_chr1-4_0071_folding [mitochondrion] → SPODMm_no_2_fwd_complex [cytoplasm]

648. SPODMm_no_3_fwd_complex_formation
   PAS_chr4_0788_folding [mitochondrion] → SPODMm_no_3_fwd_complex [cytoplasm]

649. VALt5m_no_1_fwd_complex_formation
   PAS_chr3_0434_folding [mitochondrion] → VALt5m_no_1_fwd_complex [cytoplasm]

650. ASNtm_no_1_fwd_complex_formation
   PAS_chr3_0434_folding [mitochondrion] → ASNtm_no_1_fwd_complex [cytoplasm]

651. ASNtm_no_1_rvs_complex_formation
   PAS_chr3_0434_folding [mitochondrion] → ASNtm_no_1_rvs_complex [cytoplasm]

652. 3HBCOAHLm_no_1_fwd_complex_formation
   PAS_chr3_0937_folding [mitochondrion] → 3HBCOAHLm_no_1_fwd_complex [cytoplasm]

653. NADHKm_no_1_fwd_complex_formation
   PAS_chr1-4_0124_folding [mitochondrion] → NADHKm_no_1_fwd_complex [cytoplasm]

654. OSUCCCL_no_1_fwd_complex_formation
   PAS_chr1-1_0233_folding [mitochondrion] + PAS_chr2-1_0580_folding [endoplasmic reticulum] → OSUCCCL_no_1_fwd_complex [cytoplasm]

655. OSUCCCLm_no_1_fwd_complex_formation
   PAS_chr2-1_0120_folding [mitochondrion] + PAS_chr4_0580_folding [mitochondrion] → OSUCCCLm_no_1_fwd_complex [cytoplasm]

656. ACOAO20p_no_1_fwd_complex_formation
   PAS_chr1-4_0538_folding [peroxisome] → ACOAO20p_no_1_fwd_complex [cytoplasm]

657. ACOAO22p_no_1_fwd_complex_formation
   PAS_chr1-4_0538_folding [peroxisome] → ACOAO22p_no_1_fwd_complex [cytoplasm]

658. ACOAO24p_no_1_fwd_complex_formation
   PAS_chr1-4_0538_folding [peroxisome] → ACOAO24p_no_1_fwd_complex [cytoplasm]

659. ACOAO04p_no_1_fwd_complex_formation
   PAS_chr1-4_0538_folding [peroxisome] → ACOAO04p_no_1_fwd_complex [cytoplasm]

660. ACOAO06p_no_1_fwd_complex_formation
   PAS_chr1-4_0538_folding [peroxisome] → ACOAO06p_no_1_fwd_complex [cytoplasm]

661. ACOAO08p_no_1_fwd_complex_formation
   PAS_chr1-4_0538_folding [peroxisome] → ACOAO08p_no_1_fwd_complex [cytoplasm]

662. TRNAALAMET_no_1_fwd_complex_formation
   PAS_chr2-1_0090_folding [mitochondrion] → TRNAALAMET_no_1_fwd_complex [cytoplasm]

663. TRNAALAMET_no_1_rvs_complex_formation
   PAS_chr2-1_0090_folding [mitochondrion] → TRNAALAMET_no_1_rvs_complex [cytoplasm]

664. TRNAGUAMETc_no_1_fwd_complex_formation
   PAS_chr2-1_0090_folding [mitochondrion] → TRNAGUAMETc_no_1_fwd_complex [cytoplasm]

665. TRNAGUAMETc_no_1_rvs_complex_formation
   PAS_chr2-1_0090_folding [mitochondrion] → TRNAGUAMETc_no_1_rvs_complex [cytoplasm]

666. TRNAGUAMETm_no_1_fwd_complex_formation
   PAS_chr2-1_0090_folding [mitochondrion] → TRNAGUAMETm_no_1_fwd_complex [cytoplasm]

667. TRNAGUAMETm_no_1_rvs_complex_formation
   PAS_chr2-1_0090_folding [mitochondrion] → TRNAGUAMETm_no_1_rvs_complex [cytoplasm]

668. AKGDH1_no_1_fwd_complex_formation
   PAS_chr2-1_0089_folding [mitochondrion] → AKGDH1_no_1_fwd_complex [cytoplasm]

669. TRNADMPPT_no_1_fwd_complex_formation
   PAS_chr1-3_0185_folding [mitochondrion] → TRNADMPPT_no_1_fwd_complex [cytoplasm]

670. HXDCALOR_no_1_fwd_complex_formation
   PAS_chr1-4_0064_folding [endoplasmic reticulum] → HXDCALOR_no_1_fwd_complex [cytoplasm]

671. ICDOXSUC_no_1_fwd_complex_formation
   PAS_chr1-1_0233_folding [mitochondrion] + PAS_chr2-1_0580_folding [endoplasmic reticulum] → ICDOXSUC_no_1_fwd_complex [cytoplasm]

672. ICDOXSUCm_no_1_fwd_complex_formation
   PAS_chr2-1_0120_folding [mitochondrion] + PAS_chr4_0580_folding [mitochondrion] → ICDOXSUCm_no_1_fwd_complex [cytoplasm]

673. 2OXOADOX_no_1_fwd_complex_formation
   PAS_chr2-1_0089_folding [mitochondrion] → 2OXOADOX_no_1_fwd_complex [cytoplasm]

674. 2OXOADOX_no_2_fwd_complex_formation
   PAS_chr1-3_0094_folding [mitochondrion] → 2OXOADOX_no_2_fwd_complex [cytoplasm]

675. URATEHO_no_1_fwd_complex_formation
   PAS_chr2-2_0279_folding [peroxisome] → URATEHO_no_1_fwd_complex [cytoplasm]

676. OLIGOPK_no_2_fwd_complex_formation
   PAS_chr2-2_0420_folding [vacuolar membrane] → OLIGOPK_no_2_fwd_complex [cytoplasm]

677. OLIGOPK_no_2_rvs_complex_formation
   PAS_chr2-2_0420_folding [vacuolar membrane] → OLIGOPK_no_2_rvs_complex [cytoplasm]

678. OLIGOPK_no_3_fwd_complex_formation
   PAS_chr2-1_0668_folding [vacuolar membrane] → OLIGOPK_no_3_fwd_complex [cytoplasm]

679. OLIGOPK_no_3_rvs_complex_formation
   PAS_chr2-1_0668_folding [vacuolar membrane] → OLIGOPK_no_3_rvs_complex [cytoplasm]

680. PDHbrm_no_1_fwd_complex_formation
   PAS_chr1-1_0050_folding [mitochondrion] + PAS_chr1-1_0202_folding [mitochondrion] + PAS_chr1-4_0593_folding [mitochondrion] + PAS_chr2-2_0294_folding [mitochondrion] + PAS_chr1-4_0254_folding [mitochondrion] → PDHbrm_no_1_fwd_complex [cytoplasm]

681. GALURUT_no_1_fwd_complex_formation
   PAS_chr2-1_0512_folding [nucleus] → GALURUT_no_1_fwd_complex [cytoplasm]

682. GALURUT_no_1_rvs_complex_formation
   PAS_chr2-1_0512_folding [nucleus] → GALURUT_no_1_rvs_complex [cytoplasm]

683. RNAUUM_no_2_fwd_complex_formation
   PAS_chr4_0178_folding [nucleus] → RNAUUM_no_2_fwd_complex [cytoplasm]

684. RNAUUM_no_2_rvs_complex_formation
   PAS_chr4_0178_folding [nucleus] → RNAUUM_no_2_rvs_complex [cytoplasm]

685. RNAUUM_no_3_fwd_complex_formation
   PAS_chr2-1_0090_folding [mitochondrion] → RNAUUM_no_3_fwd_complex [cytoplasm]

686. RNAUUM_no_3_rvs_complex_formation
   PAS_chr2-1_0090_folding [mitochondrion] → RNAUUM_no_3_rvs_complex [cytoplasm]

687. TRNAPSURI_no_1_fwd_complex_formation
   PAS_chr1-4_0212_folding [nucleus] → TRNAPSURI_no_1_fwd_complex [cytoplasm]

688. TRNAPSURI_no_1_rvs_complex_formation
   PAS_chr1-4_0212_folding [nucleus] → TRNAPSURI_no_1_rvs_complex [cytoplasm]

689. TRNAPSURI_no_2_fwd_complex_formation
   PAS_chr1-3_0271_folding [mitochondrion] → TRNAPSURI_no_2_fwd_complex [cytoplasm]

690. TRNAPSURI_no_2_rvs_complex_formation
   PAS_chr1-3_0271_folding [mitochondrion] → TRNAPSURI_no_2_rvs_complex [cytoplasm]

691. TRNAPSURI_no_4_fwd_complex_formation
   PAS_chr2-2_0149_folding [nucleus] → TRNAPSURI_no_4_fwd_complex [cytoplasm]

692. TRNAPSURI_no_4_rvs_complex_formation
   PAS_chr2-2_0149_folding [nucleus] → TRNAPSURI_no_4_rvs_complex [cytoplasm]

693. TRNAPSURI_no_5_fwd_complex_formation
   PAS_chr3_1088_folding [nucleus] → TRNAPSURI_no_5_fwd_complex [cytoplasm]

694. TRNAPSURI_no_5_rvs_complex_formation
   PAS_chr3_1088_folding [nucleus] → TRNAPSURI_no_5_rvs_complex [cytoplasm]

695. TRNAPSURIm_no_2_fwd_complex_formation
   PAS_chr4_0178_folding [nucleus] → TRNAPSURIm_no_2_fwd_complex [cytoplasm]

696. TRNAPSURIm_no_2_rvs_complex_formation
   PAS_chr4_0178_folding [nucleus] → TRNAPSURIm_no_2_rvs_complex [cytoplasm]

697. PTPPALDHT_no_1_fwd_complex_formation
   PAS_chr2-1_0864_folding [mitochondrion] → PTPPALDHT_no_1_fwd_complex [cytoplasm]

698. PTPPALDHT_no_2_fwd_complex_formation
   PAS_chr4_0228_folding [mitochondrion] → PTPPALDHT_no_2_fwd_complex [cytoplasm]

699. MCPSULT_no_1_fwd_complex_formation
   PAS_chr2-1_0698_folding [mitochondrion] → MCPSULT_no_1_fwd_complex [cytoplasm]

700. AKGDH2_no_1_fwd_complex_formation
   PAS_chr2-1_0089_folding [mitochondrion] → AKGDH2_no_1_fwd_complex [cytoplasm]

701. ASPTRNAQL_no_1_fwd_complex_formation
   PAS_chr2-1_0400_folding [mitochondrion] → ASPTRNAQL_no_1_fwd_complex [cytoplasm]

702. ASPTRNAQLm_no_1_fwd_complex_formation
   PAS_chr4_0705_folding [mitochondrion] → ASPTRNAQLm_no_1_fwd_complex [cytoplasm]

703. ALACPYRL_no_1_fwd_complex_formation
   PAS_chr2-1_0864_folding [mitochondrion] → ALACPYRL_no_1_fwd_complex [cytoplasm]

704. ALACPYRL_no_2_fwd_complex_formation
   PAS_chr4_0228_folding [mitochondrion] → ALACPYRL_no_2_fwd_complex [cytoplasm]

705. 3H3M2OPR_no_1_fwd_complex_formation
   PAS_chr1-1_0432_folding [mitochondrion] → 3H3M2OPR_no_1_fwd_complex [cytoplasm]

706. 3H3M2OPS_no_1_fwd_complex_formation
   PAS_chr1-1_0432_folding [mitochondrion] → 3H3M2OPS_no_1_fwd_complex [cytoplasm]

707. CYSST_no_1_fwd_complex_formation
   PAS_chr3_0037_folding [mitochondrion] → CYSST_no_1_fwd_complex [cytoplasm]

708. OACPN6OT_no_1_fwd_complex_formation
   PAS_chr1-1_0243_folding [mitochondrion] → OACPN6OT_no_1_fwd_complex [cytoplasm]

709. PN6OLST_no_1_fwd_complex_formation
   PAS_chr1-4_0425_folding [mitochondrion] → PN6OLST_no_1_fwd_complex [cytoplasm]

710. OACPSST_no_1_fwd_complex_formation
   PAS_chr1-4_0425_folding [mitochondrion] → OACPSST_no_1_fwd_complex [cytoplasm]

711. LPACPN6LPT_no_1_fwd_complex_formation
   PAS_chr1-1_0243_folding [mitochondrion] → LPACPN6LPT_no_1_fwd_complex [cytoplasm]

712. LPTAYYLT_no_1_fwd_complex_formation
   PAS_chr4_0691_folding [mitochondrion] → LPTAYYLT_no_1_fwd_complex [cytoplasm]

713. LPPROTL_no_1_fwd_complex_formation
   PAS_chr4_0691_folding [mitochondrion] → LPPROTL_no_1_fwd_complex [cytoplasm]

714. SERSECTRS_no_1_fwd_complex_formation
   PAS_chr1-4_0104_folding [mitochondrion] → SERSECTRS_no_1_fwd_complex [cytoplasm]

715. MLCLPNAT_no_1_fwd_complex_formation
   PAS_chr3_0845_folding [mitochondrion] → MLCLPNAT_no_1_fwd_complex [cytoplasm]

716. CLPNAH_no_1_fwd_complex_formation
   PAS_chr2-1_0786_folding [mitochondrion] → CLPNAH_no_1_fwd_complex [cytoplasm]

717. CLPNAH_no_2_fwd_complex_formation
   PAS_chr2-1_0242_folding [vacuole] → CLPNAH_no_2_fwd_complex [cytoplasm]

718. DAHSS_no_1_fwd_complex_formation
   PAS_chr2-2_0286_folding [endoplasmic reticulum] → DAHSS_no_1_fwd_complex [cytoplasm]

719. Coq1_no_2_fwd_complex_formation
   PAS_chr4_0819_folding [mitochondrion] → Coq1_no_2_fwd_complex [cytoplasm]

720. TRNADHUS_no_1_fwd_complex_formation
   PAS_chr1-4_0247_folding [nucleus] → TRNADHUS_no_1_fwd_complex [cytoplasm]

721. TRNADHUS_no_2_fwd_complex_formation
   PAS_FragB_0019_folding [nucleus] → TRNADHUS_no_2_fwd_complex [cytoplasm]

722. ALTOX_no_1_fwd_complex_formation
   PAS_chr3_0408_folding [mitochondrion] → ALTOX_no_1_fwd_complex [cytoplasm]

723. L_LACDm_no_2_fwd_complex_formation
   PAS_chr3_1021_folding [mitochondrion] → L_LACDm_no_2_fwd_complex [cytoplasm]

724. METtm_no_1_fwd_complex_formation
   PAS_chr3_0434_folding [mitochondrion] → METtm_no_1_fwd_complex [cytoplasm]

725. METtm_no_1_rvs_complex_formation
   PAS_chr3_0434_folding [mitochondrion] → METtm_no_1_rvs_complex [cytoplasm]

726. TRPtm_no_1_fwd_complex_formation
   PAS_chr3_0434_folding [mitochondrion] → TRPtm_no_1_fwd_complex [cytoplasm]

727. TYRtm_no_1_fwd_complex_formation
   PAS_chr3_0434_folding [mitochondrion] → TYRtm_no_1_fwd_complex [cytoplasm]

728. CYStm_no_1_fwd_complex_formation
   PAS_chr3_0434_folding [mitochondrion] → CYStm_no_1_fwd_complex [cytoplasm]

729. CYStm_no_1_rvs_complex_formation
   PAS_chr3_0434_folding [mitochondrion] → CYStm_no_1_rvs_complex [cytoplasm]

730. THRtm_no_1_fwd_complex_formation
   PAS_chr3_0434_folding [mitochondrion] → THRtm_no_1_fwd_complex [cytoplasm]

731. SERtm_no_1_fwd_complex_formation
   PAS_chr3_0434_folding [mitochondrion] → SERtm_no_1_fwd_complex [cytoplasm]

732. FA183COAabcp_no_2_fwd_complex_formation
   PAS_chr2-2_0272_folding [peroxisome] → FA183COAabcp_no_2_fwd_complex [cytoplasm]

733. FA240COAabcp_no_2_fwd_complex_formation
   PAS_chr2-2_0272_folding [peroxisome] → FA240COAabcp_no_2_fwd_complex [cytoplasm]

734. FA260COAabcp_no_2_fwd_complex_formation
   PAS_chr2-2_0272_folding [peroxisome] → FA260COAabcp_no_2_fwd_complex [cytoplasm]

735. ODCALOR_no_1_fwd_complex_formation
   PAS_chr1-4_0064_folding [endoplasmic reticulum] → ODCALOR_no_1_fwd_complex [cytoplasm]

736. ODCALOR_no_1_rvs_complex_formation
   PAS_chr1-4_0064_folding [endoplasmic reticulum] → ODCALOR_no_1_rvs_complex [cytoplasm]

737. P5CDm_no_1_fwd_complex_formation
   PAS_chr2-2_0496_folding [mitochondrion] → P5CDm_no_1_fwd_complex [cytoplasm]

738. PROtm_no_1_fwd_complex_formation
   PAS_chr3_0434_folding [mitochondrion] → PROtm_no_1_fwd_complex [cytoplasm]

739. PROtm_no_1_rvs_complex_formation
   PAS_chr3_0434_folding [mitochondrion] → PROtm_no_1_rvs_complex [cytoplasm]

740. RNA_no_2_fwd_complex_formation
   PAS_chr1-4_0359_folding [nucleus] → RNA_no_2_fwd_complex [cytoplasm]

741. RNA_no_4_fwd_complex_formation
   PAS_chr2-2_0434_folding [nucleus] → RNA_no_4_fwd_complex [cytoplasm]

742. RNA_no_6_fwd_complex_formation
   PAS_chr2-2_0104_folding [nucleus] → RNA_no_6_fwd_complex [cytoplasm]

743. RNA_no_7_fwd_complex_formation
   PAS_chr3_0157_folding [nucleus] → RNA_no_7_fwd_complex [cytoplasm]

744. RNA_no_8_fwd_complex_formation
   PAS_chr3_0244_folding [nucleus] → RNA_no_8_fwd_complex [cytoplasm]

745. RNA_no_9_fwd_complex_formation
   PAS_chr3_0244_folding [nucleus] → RNA_no_9_fwd_complex [cytoplasm]

746. RNA_no_10_fwd_complex_formation
   PAS_chr3_0707_folding [nucleus] → RNA_no_10_fwd_complex [cytoplasm]

747. RNA_no_12_fwd_complex_formation
   PAS_chr4_0906_folding [nucleus] → RNA_no_12_fwd_complex [cytoplasm]

748. DNA_no_2_fwd_complex_formation
   PAS_chr2-1_0395_folding [nucleus] → DNA_no_2_fwd_complex [cytoplasm]

749. DNA_no_3_fwd_complex_formation
   PAS_chr2-1_0500_folding [nucleus] → DNA_no_3_fwd_complex [cytoplasm]

750. DNA_no_4_fwd_complex_formation
   PAS_chr4_0323_folding [nucleus] → DNA_no_4_fwd_complex [cytoplasm]

751. PItv_no_1_fwd_complex_formation
   PAS_chr3_0495_folding [vacuolar membrane] → PItv_no_1_fwd_complex [cytoplasm]

752. PItv_no_1_rvs_complex_formation
   PAS_chr3_0495_folding [vacuolar membrane] → PItv_no_1_rvs_complex [cytoplasm]

753. ACACT9p_no_2_fwd_complex_formation
   PAS_chr2-1_0776_folding [peroxisome] → ACACT9p_no_2_fwd_complex [cytoplasm]

754. ACOAO9p_no_1_fwd_complex_formation
   PAS_chr1-4_0538_folding [peroxisome] → ACOAO9p_no_1_fwd_complex [cytoplasm]

755. FA182COAabcp_no_2_fwd_complex_formation
   PAS_chr2-2_0272_folding [peroxisome] → FA182COAabcp_no_2_fwd_complex [cytoplasm]

756. CDPDGPm_PP_no_1_fwd_complex_formation
   PAS_chr1-3_0238_folding [mitochondrion] → CDPDGPm_PP_no_1_fwd_complex [cytoplasm]

757. CDPDGPm_PP_no_1_rvs_complex_formation
   PAS_chr1-3_0238_folding [mitochondrion] → CDPDGPm_PP_no_1_rvs_complex [cytoplasm]

758. ABUTDm_no_1_fwd_complex_formation
   PAS_chr2-1_0506_folding [nucleus] → ABUTDm_no_1_fwd_complex [cytoplasm]

759. ACACT1_no_1_fwd_complex_formation
   PAS_chr1-4_0304_folding [peroxisome] → ACACT1_no_1_fwd_complex [cytoplasm]

760. ACACT4p_no_2_fwd_complex_formation
   PAS_chr2-1_0776_folding [peroxisome] → ACACT4p_no_2_fwd_complex [cytoplasm]

761. ACACT5p_no_2_fwd_complex_formation
   PAS_chr2-1_0776_folding [peroxisome] → ACACT5p_no_2_fwd_complex [cytoplasm]

762. ACACT6p_no_2_fwd_complex_formation
   PAS_chr2-1_0776_folding [peroxisome] → ACACT6p_no_2_fwd_complex [cytoplasm]

763. ACACT7p_no_2_fwd_complex_formation
   PAS_chr2-1_0776_folding [peroxisome] → ACACT7p_no_2_fwd_complex [cytoplasm]

764. ACACT8p_no_2_fwd_complex_formation
   PAS_chr2-1_0776_folding [peroxisome] → ACACT8p_no_2_fwd_complex [cytoplasm]

765. ACGKm_no_1_fwd_complex_formation
   PAS_chr2-1_0168_folding [mitochondrion] → ACGKm_no_1_fwd_complex [cytoplasm]

766. ACGSm_no_1_fwd_complex_formation
   PAS_chr1-4_0215_folding [mitochondrion] → ACGSm_no_1_fwd_complex [cytoplasm]

767. ACGSm_no_2_fwd_complex_formation
   PAS_chr3_0176_folding [mitochondrion] → ACGSm_no_2_fwd_complex [cytoplasm]

768. ACLSm_no_1_fwd_complex_formation
   PAS_chr2-1_0864_folding [mitochondrion] + PAS_chr4_0228_folding [mitochondrion] → ACLSm_no_1_fwd_complex [cytoplasm]

769. ACOAO4p_no_1_fwd_complex_formation
   PAS_chr1-4_0538_folding [peroxisome] → ACOAO4p_no_1_fwd_complex [cytoplasm]

770. ACOAO5p_no_1_fwd_complex_formation
   PAS_chr1-4_0538_folding [peroxisome] → ACOAO5p_no_1_fwd_complex [cytoplasm]

771. ACOAO6p_no_1_fwd_complex_formation
   PAS_chr1-4_0538_folding [peroxisome] → ACOAO6p_no_1_fwd_complex [cytoplasm]

772. ACOAO7p_no_1_fwd_complex_formation
   PAS_chr1-4_0538_folding [peroxisome] → ACOAO7p_no_1_fwd_complex [cytoplasm]

773. ACOAO8p_no_1_fwd_complex_formation
   PAS_chr1-4_0538_folding [peroxisome] → ACOAO8p_no_1_fwd_complex [cytoplasm]

774. ACOATAm_no_1_fwd_complex_formation
   PAS_chr3_0631_folding [mitochondrion] → ACOATAm_no_1_fwd_complex [cytoplasm]

775. ACOATAm_no_1_rvs_complex_formation
   PAS_chr3_0631_folding [mitochondrion] → ACOATAm_no_1_rvs_complex [cytoplasm]

776. ACOATAm_no_2_fwd_complex_formation
   PAS_chr3_1119_folding [mitochondrion] → ACOATAm_no_2_fwd_complex [cytoplasm]

777. ACOATAm_no_2_rvs_complex_formation
   PAS_chr3_1119_folding [mitochondrion] → ACOATAm_no_2_rvs_complex [cytoplasm]

778. ACOATAm_no_3_fwd_complex_formation
   PAS_chr2-1_0856_folding [mitochondrion] → ACOATAm_no_3_fwd_complex [cytoplasm]

779. ACOATAm_no_3_rvs_complex_formation
   PAS_chr2-1_0856_folding [mitochondrion] → ACOATAm_no_3_rvs_complex [cytoplasm]

780. ACOATAm_no_5_fwd_complex_formation
   PAS_chr4_0311_folding [mitochondrion] → ACOATAm_no_5_fwd_complex [cytoplasm]

781. ACOATAm_no_5_rvs_complex_formation
   PAS_chr4_0311_folding [mitochondrion] → ACOATAm_no_5_rvs_complex [cytoplasm]

782. ACOATAm_no_6_fwd_complex_formation
   PAS_chr4_0511_folding [mitochondrion] → ACOATAm_no_6_fwd_complex [cytoplasm]

783. ACOATAm_no_6_rvs_complex_formation
   PAS_chr4_0511_folding [mitochondrion] → ACOATAm_no_6_rvs_complex [cytoplasm]

784. ACONT_no_1_fwd_complex_formation
   PAS_chr1-3_0104_folding [mitochondrion] → ACONT_no_1_fwd_complex [cytoplasm]

785. ACONT_no_1_rvs_complex_formation
   PAS_chr1-3_0104_folding [mitochondrion] → ACONT_no_1_rvs_complex [cytoplasm]

786. ACONTm_no_1_fwd_complex_formation
   PAS_chr1-3_0104_folding [mitochondrion] → ACONTm_no_1_fwd_complex [cytoplasm]

787. ACONTm_no_1_rvs_complex_formation
   PAS_chr1-3_0104_folding [mitochondrion] → ACONTm_no_1_rvs_complex [cytoplasm]

788. ACONTm_no_2_fwd_complex_formation
   PAS_chr3_0659_folding [mitochondrion] → ACONTm_no_2_fwd_complex [cytoplasm]

789. ACONTm_no_2_rvs_complex_formation
   PAS_chr3_0659_folding [mitochondrion] → ACONTm_no_2_rvs_complex [cytoplasm]

790. ACOTAim_no_1_fwd_complex_formation
   PAS_chr4_0645_folding [mitochondrion] → ACOTAim_no_1_fwd_complex [cytoplasm]

791. ADK1m_no_1_fwd_complex_formation
   PAS_chr2-1_0111_folding [mitochondrion] → ADK1m_no_1_fwd_complex [cytoplasm]

792. ADK1m_no_1_rvs_complex_formation
   PAS_chr2-1_0111_folding [mitochondrion] → ADK1m_no_1_rvs_complex [cytoplasm]

793. AGPRim_no_1_fwd_complex_formation
   PAS_chr2-1_0168_folding [mitochondrion] → AGPRim_no_1_fwd_complex [cytoplasm]

794. AKGDbm_no_1_fwd_complex_formation
   PAS_chr2-1_0089_folding [mitochondrion] → AKGDbm_no_1_fwd_complex [cytoplasm]

795. AKGDbm_no_3_fwd_complex_formation
   PAS_chr1-3_0094_folding [mitochondrion] → AKGDbm_no_3_fwd_complex [cytoplasm]

796. ALASm_no_1_fwd_complex_formation
   PAS_chr2-1_0716_folding [mitochondrion] → ALASm_no_1_fwd_complex [cytoplasm]

797. ALATA_L_no_1_fwd_complex_formation
   PAS_chr3_0482_folding [mitochondrion] → ALATA_L_no_1_fwd_complex [cytoplasm]

798. ALATA_L_no_1_rvs_complex_formation
   PAS_chr3_0482_folding [mitochondrion] → ALATA_L_no_1_rvs_complex [cytoplasm]